One subsystem of Path2Models BMID000000141045, a genome-scale metabolic model of Mesoplasma florum (strain ATCC 33453 / NBRC 100688 / NCTC 11704 / L1): 1 reaction.
The model assigns no subsystems; reactions are grouped by the KEGG pathway of their KEGG reaction, so a group may be only a fragment of its pathway. Arrows are two-way because the pipeline did not curate directions.

1. acetaldehyde:NAD+ oxidoreductase (CoA-acetylating), EC 1.2.1.10
   H(+) + NADH(2-) + acetyl-CoA(4-) <=> CoA + acetaldehyde + NAD(+)  (intracellular)
   KEGG R00228

Subsystem: Benzoate degradation